One subsystem of Path2Models BMID000000142189, a genome-scale metabolic model of Candidatus Arthromitus sp. SFB-mouse-Yit: 8 reactions and 6 genes.
The model assigns no subsystems; reactions are grouped by the KEGG pathway of their KEGG reaction, so a group may be only a fragment of its pathway. Arrows are two-way because the pipeline did not curate directions.

- beta-D-fructofuranose 6-phosphate(2-) ⇌ alpha-D-glucose 6-phosphate(2-) in the intracellular. alpha-D-Glucose 6-phosphate ketol-isomerase (EC 5.3.1.9), encoded by MOUSESFB_1011. KEGG R02740.
- alpha-D-glucose 6-phosphate(2-) ⇌ alpha-D-glucose 1-phosphate(2-) in the intracellular. alpha-D-Glucose 1-phosphate 1,6-phosphomutase (EC 5.4.2.10, 5.4.2.2, 5.4.2.5, 5.4.2.6, 5.4.2.8), encoded by MOUSESFB_0863. KEGG R00959.
- H(+) + diphosphate(3-) + UDP-D-glucose(2-) ⇌ H(+) + UTP (3-) + alpha-D-glucose 1-phosphate(2-) in the intracellular. UTP:alpha-D-glucose-1-phosphate uridylyltransferase (EC 2.7.7.9), encoded by MOUSESFB_0056. KEGG R00289.
- H(+) + alpha-D-glucose 6-phosphate(2-) + ADP ⇌ ATP + alpha-D-glucose in the intracellular. ATP:alpha-D-glucose 6-phosphotransferase (EC 2.7.1.1, 2.7.1.2), encoded by MOUSESFB_0263 or MOUSESFB_0729. KEGG R01786.
- sucrose + H2O ⇌ beta-D-fructofuranose + alpha-D-glucose in the intracellular. sucrose alpha-glucohydrolase (EC 3.2.1.20, 3.2.1.21, 3.2.1.22, 3.2.1.26, 3.2.1.48), encoded by MOUSESFB_0741. KEGG R00802, R06088.
- maltose + H2O ⇌ 2 alpha-D-glucose in the intracellular. maltose glucohydrolase (EC 3.2.1.20), encoded by MOUSESFB_0741. KEGG R00028, R06084.
- H2O + alpha-D-glucose 6-phosphate(2-) ⇌ phosphate + alpha-D-glucose in the intracellular. alpha-D-Glucose 6-phosphate phosphohydrolase (EC 3.1.3.9), encoded by MOUSESFB_0263 or MOUSESFB_0729. KEGG R01788.
- maltose ⇌ D-glucopyranose + linear maltodextrin in the intracellular. 1,4-alpha-D-Glucan:1,4-alpha-D-glucan 4-alpha-D-glycosyltransferase (EC 2.4.1.25), encoded by MOUSESFB_0741. KEGG R05196, R06069.

Subsystem: Starch and sucrose metabolism